A KEGG organism pathway
Organism: Baekduia alba (Prokaryotes > Bacteria > Actinomycetota > Baekduia) (part 6 of 8)
Derived from the reference map by orthology, which does not show that the pathway is active here.

Further reactions:
- Acetate <=> Acetyl adenylate. ATP + Acetate <=> Diphosphate + Acetyl adenylate (R00316, EC 6.2.1.1). Catalysed by acetyl-CoA synthetase: acsA_1, acsA_2, acsA_3, acs.
- Acetyl adenylate <=> Acetyl-CoA. Acetyl adenylate + CoA <=> AMP + Acetyl-CoA (R00236, EC 6.2.1.1). Catalysed by acetyl-CoA synthetase: acsA_1, acsA_2, acsA_3, acs.
- Acetaldehyde <=> Acetate. Acetaldehyde + NAD+ + H2O <=> Acetate + NADH + H+ (R00710, EC 1.2.1.3). Catalysed by aldehyde dehydrogenase (NAD+): aldA, styD_2.
- Acetyl phosphate <=> Acetate. Acetyl phosphate + H2O <=> Acetate + Orthophosphate (R00317, EC 3.6.1.7). Catalysed by acylphosphatase: DSM104299_02440.
- Pyruvate <=> Acetyl-CoA. Pyruvate + CoA + NAD+ <=> Acetyl-CoA + CO2 + NADH + H+ (R00209, EC 1.2.1.104). Catalysed by pyruvate dehydrogenase E1 component subunit alpha: acoA_1 (DSM104299_00297); pyruvate dehydrogenase E1 component subunit beta: dxs_1 (DSM104299_00296); pyruvate dehydrogenase E1 component: aceE_1 (DSM104299_00908), aceE_2 (DSM104299_01780); dihydrolipoyl dehydrogenase: lpdC_1, lpd_1, DSM104299_00910, lpdC_2; pyruvate dehydrogenase E2 component (dihydrolipoyllysine-residue acetyltransferase): odhB (DSM104299_00410), aceF (DSM104299_00909), pdhC (DSM104299_01781), sucB (DSM104299_05646).
- Pyruvate <=> L-Cysteine. L-Cysteine + H2O <=> Hydrogen sulfide + Pyruvate + Ammonia (R00782, EC 4.4.1.1). Catalysed by cystathionine gamma-lyase: mdeA.
- L-Cystine <=> Thiocysteine. L-Cystine + H2O <=> Pyruvate + Ammonia + Thiocysteine (R02408, EC 4.4.1.1). Catalysed by cystathionine gamma-lyase: mdeA.
- D-Alanine <=> D-Alanyl-D-alanine. ATP + 2 D-Alanine <=> ADP + Orthophosphate + D-Alanyl-D-alanine (R01150, EC 6.3.2.4). Catalysed by D-alanine-D-alanine ligase: ddl (DSM104299_00018), ddlB (DSM104299_05853).
- Pyruvate <=> Mercaptopyruvate. Mercaptopyruvate + Thioredoxin <=> Hydrogen sulfide + Pyruvate + Thioredoxin disulfide (R03105, EC 2.8.1.2). Catalysed by thiosulfate/3-mercaptopyruvate sulfurtransferase: sseB (DSM104299_05860).
- 3-Sulfino-L-alanine <=> Hypotaurine. 3-Sulfino-L-alanine <=> Hypotaurine + CO2 (R02466, EC 4.1.1.15). Catalysed by glutamate decarboxylase: gadA.
- Taurine <=> L-Cysteate. L-Cysteate <=> Taurine + CO2 (R01682, EC 4.1.1.15). Catalysed by glutamate decarboxylase: gadA.
- Phosphoenolpyruvate <=> Pyruvate. Nucleoside triphosphate + Pyruvate <=> NDP + Phosphoenolpyruvate (R02320, EC 2.7.1.40). Catalysed by pyruvate kinase: pyk.
- Phosphoenolpyruvate <=> Enolpyruvoyl-2-diphospho-5'-guanosine. Phosphoenolpyruvate + GTP <=> Enolpyruvoyl-2-diphospho-5'-guanosine + Diphosphate (R12646, EC 2.7.7.105). Catalysed by 2-phospho-L-lactate/phosphoenolpyruvate guanylyltransferase: fbiD.
- Enolpyruvoyl-2-diphospho-5'-guanosine <=> Dehydro coenzyme F420-0. Enolpyruvoyl-2-diphospho-5'-guanosine + 7,8-Didemethyl-8-hydroxy-5-deazariboflavin <=> GMP + Dehydro coenzyme F420-0 (R12648, EC 2.7.8.28). Catalysed by LPPG:FO 2-phospho-L-lactate transferase: fbiA.
- Oxaloacetate <=> L-Aspartate. L-Aspartate + H2O + Oxygen <=> Oxaloacetate + Ammonia + Hydrogen peroxide (R00357, EC 1.4.3.16). Catalysed by L-aspartate oxidase: nadB.
- Glyoxylate <=> Glycolate. Glycolate + NAD+ <=> Glyoxylate + NADH + H+ (R00717, EC 1.1.1.26). Catalysed by glyoxylate reductase: ghrB.
- 2-Oxoglutarate <=> Succinyl-CoA. 2-Oxoglutarate + CoA + NAD+ <=> Succinyl-CoA + CO2 + NADH + H+ (R08549, EC 1.2.1.105). Catalysed by dihydrolipoyl dehydrogenase: lpdC_1, lpd_1, DSM104299_00910, lpdC_2; multifunctional 2-oxoglutarate metabolism enzyme: odhA.
- D-Glutamate <=> D-Glutamine. D-Glutamine + H2O <=> D-Glutamate + Ammonia (R01579, EC 3.5.1.2). Catalysed by glutaminase: glsA1; phosphoribosylformylglycinamidine synthase subunit PurQ / glutaminase: purQ.
- Succinate semialdehyde <=> 2,4-Dihydroxyhept-2-enedioate. Succinate semialdehyde + Pyruvate <=> 2,4-Dihydroxyhept-2-enedioate (R01647, EC 4.1.2.52). Catalysed by 4-hydroxy-2-oxoheptanedioate aldolase: hpcH (DSM104299_02050).
- 2-Hydroxy-2,4-pentadienoate <=> 2-Hydroxy-6-oxonona-2,4-diene-1,9-dioate. 2-Hydroxy-2,4-pentadienoate + Succinate <=> 2-Hydroxy-6-oxonona-2,4-diene-1,9-dioate + H2O (R02603, EC 3.7.1.14). Catalysed by 2-hydroxy-6-oxonona-2,4-dienedioate hydrolase: hsaD, xylF_5.
- 2-Hydroxy-6-oxoocta-2,4,7-trienoate <=> 3-Vinylcatechol. 3-Vinylcatechol + Oxygen <=> 2-Hydroxy-6-oxoocta-2,4,7-trienoate (R05404, EC 1.13.11.2). Catalysed by catechol 2,3-dioxygenase: catE_1, catE_2.
- 2-Methylpropanoyl-CoA <=> 2-Methylprop-2-enoyl-CoA. 2-Methylpropanoyl-CoA + Acceptor <=> 2-Methylprop-2-enoyl-CoA + Reduced acceptor (R02661, EC 1.3.8.1, 1.3.8.5, 1.3.8.7). Catalysed by butyryl-CoA dehydrogenase: acdA_1, bcd_3; acyl-CoA dehydrogenase: DSM104299_00100, bbsG_1, acrC_1, bbsG_2, bcd_1, acdA_4, mmgC_10, bbsG_3; short-chain 2-methylacyl-CoA dehydrogenase: bcd_2 (DSM104299_03850).
- 2-Methylprop-2-enoyl-CoA <=> (S)-3-Hydroxyisobutyryl-CoA. 2-Methylprop-2-enoyl-CoA + H2O <=> (S)-3-Hydroxyisobutyryl-CoA (R04224, EC 4.2.1.17). Catalysed by 3-hydroxyacyl-CoA dehydrogenase / enoyl-CoA hydratase / 3-hydroxybutyryl-CoA epimerase: fadJ.
- (S)-Methylmalonate semialdehyde <=> Propanoyl-CoA. (S)-Methylmalonate semialdehyde + CoA + NAD+ <=> Propanoyl-CoA + CO2 + NADH + H+ (R00935, EC 1.2.1.27). Catalysed by malonate-semialdehyde dehydrogenase (acetylating) / methylmalonate-semialdehyde dehydrogenase: bauC, iolA_1, iolA_2.
- (S)-Methylmalonate semialdehyde <=> Methylmalonate. (S)-Methylmalonate semialdehyde + NAD+ + H2O <=> Methylmalonate + NADH + H+ (R03869, EC 1.2.1.3). Catalysed by aldehyde dehydrogenase (NAD+): aldA, styD_2.
- Phenylpyruvate <=> 2-Hydroxyphenylacetate. Phenylpyruvate + Oxygen <=> 2-Hydroxyphenylacetate + CO2 (R01372, EC 1.13.11.27). Catalysed by 4-hydroxyphenylpyruvate dioxygenase: hpd.
- 2-Phenylacetamide <=> Phenylacetic acid. 2-Phenylacetamide + H2O <=> Phenylacetic acid + Ammonia (R02540, EC 3.5.1.4). Catalysed by amidase: gatA_1 (DSM104299_00187), nylA_1 (DSM104299_00943), amiB2 (DSM104299_01962), amiA2 (DSM104299_04939).
- Phenylacetic acid <=> Phenylacetaldehyde. Phenylacetaldehyde + NAD+ + H2O <=> Phenylacetic acid + NADH + H+ (R02536, EC 1.2.1.39). Catalysed by phenylacetaldehyde dehydrogenase: styD_1 (DSM104299_00298).
- Benzene-1,2,4-triol <=> 2-Maleylacetate. Benzene-1,2,4-triol + Oxygen <=> 2-Maleylacetate (R03891, EC 1.13.11.37). Catalysed by hydroxyquinol 1,2-dioxygenase: chqB_1 (DSM104299_00448).
- Benzene-1,2,4-triol <=> 3-Hydroxy-cis,cis-muconate. Benzene-1,2,4-triol + Oxygen <=> 3-Hydroxy-cis,cis-muconate (R04061, EC 1.13.11.37). Catalysed by hydroxyquinol 1,2-dioxygenase: chqB_1.
- 3-Fumarylpyruvate <=> Fumarate + Pyruvate. 3-Fumarylpyruvate + H2O <=> Fumarate + Pyruvate (R01085, EC 3.7.1.5). Catalysed by acylpyruvate hydrolase: DSM104299_00466.
- L-Phenylalanine <=> L-Tyrosine. Tetrahydrobiopterin + L-Phenylalanine + Oxygen <=> Dihydrobiopterin + L-Tyrosine + H2O (R01795, EC 1.14.16.1). Catalysed by phenylalanine-4-hydroxylase: pacX (DSM104299_01966).
- (S)-4-Hydroxymandelate <=> 4-Hydroxyphenylglyoxylate. (S)-4-Hydroxymandelate + Oxygen <=> 4-Hydroxyphenylglyoxylate + Hydrogen peroxide (R06633, EC 1.1.3.46). Catalysed by 4-hydroxymandelate oxidase: hmo (DSM104299_02682).
- 4-Hydroxyphenylacetaldehyde <=> 4-Hydroxyphenylacetate. 4-Hydroxyphenylacetaldehyde + NAD+ + H2O <=> 4-Hydroxyphenylacetate + NADH + H+ (R02695, EC 1.2.1.39). Catalysed by phenylacetaldehyde dehydrogenase: styD_1.
- 4-Hydroxyphenylacetate <=> 3,4-Dihydroxyphenylacetate. 4-Hydroxyphenylacetate + Oxygen + NADH + H+ <=> 3,4-Dihydroxyphenylacetate + NAD+ + H2O (R02698, EC 1.14.14.9). Catalysed by 4-hydroxyphenylacetate 3-monooxygenase: hpaH (DSM104299_00957).
- Mandelonitrile <=> Prunasin. Prunasin + H2O <=> Mandelonitrile + D-Glucose (R02558, EC 3.2.1.21). Catalysed by beta-glucosidase: DSM104299_03144, DSM104299_03305; beta-glucosidase: bglA (DSM104299_00563).
- Prunasin <=> Amygdalin. Prunasin + D-Glucose <=> Amygdalin + H2O (R02985, EC 3.2.1.21). Catalysed by beta-glucosidase: DSM104299_03144, DSM104299_03305; beta-glucosidase: bglA.
- Quercetin <=> Isoquercitrin. Isoquercitrin + H2O <=> Quercetin + beta-D-Glucose (R13065, EC 3.2.1.21). Catalysed by beta-glucosidase: DSM104299_03144, DSM104299_03305; beta-glucosidase: bglA.
- Itaconate <=> Itaconyl-CoA. ATP + Itaconate + CoA <=> ADP + Orthophosphate + Itaconyl-CoA (R02404, EC 6.2.1.5). Catalysed by succinyl-CoA synthetase alpha subunit: sucD_1, sucD_2; succinyl-CoA synthetase beta subunit: sucC_1, sucC_2.
- 2-Deoxy-5-keto-D-gluconic acid 6-phosphate <=> 2-Deoxy-5-keto-D-gluconic acid. 2-Deoxy-5-keto-D-gluconic acid + ATP <=> 2-Deoxy-5-keto-D-gluconic acid 6-phosphate + ADP (R05661, EC 2.7.1.92). Catalysed by 5-dehydro-2-deoxygluconokinase: iolC (DSM104299_03372).
- D-Fructose 6-phosphate <=> D-Fructose 1,6-bisphosphate. Diphosphate + D-Fructose 6-phosphate <=> Orthophosphate + D-Fructose 1,6-bisphosphate (R00764, EC 2.7.1.90). Catalysed by ATP-dependent phosphofructokinase / diphosphate-dependent phosphofructokinase: pfp.
- GTP <=> GMP. GTP + H2O <=> GMP + Diphosphate (R00426, EC 3.6.1.9). Catalysed by nucleoside triphosphate diphosphatase: mazG.
- GTP <=> Guanosine 3'-diphosphate 5'-triphosphate. ATP + GTP <=> AMP + Guanosine 3'-diphosphate 5'-triphosphate (R00429, EC 2.7.6.5). Catalysed by GTP diphosphokinase / guanosine-3',5'-bis(diphosphate) 3'-diphosphatase: relA_2 (DSM104299_03008).
- Guanosine 3'-diphosphate 5'-triphosphate <=> Guanosine 3',5'-bis(diphosphate). Guanosine 3'-diphosphate 5'-triphosphate + H2O <=> Guanosine 3',5'-bis(diphosphate) + Orthophosphate (R03409, EC 3.6.1.11, 3.6.1.40). Catalysed by exopolyphosphatase / guanosine-5'-triphosphate,3'-diphosphate pyrophosphatase: ppx (DSM104299_00637), ppx2 (DSM104299_01134), ppx1 (DSM104299_01560).
- Guanosine 3',5'-bis(diphosphate) <=> GDP. Guanosine 3',5'-bis(diphosphate) + H2O <=> GDP + Diphosphate (R00336, EC 3.1.7.2). Catalysed by GTP diphosphokinase / guanosine-3',5'-bis(diphosphate) 3'-diphosphatase: relA_2.
- GDP <=> GTP. GTP + Pyruvate <=> GDP + Phosphoenolpyruvate (R00430, EC 2.7.1.40). Catalysed by pyruvate kinase: pyk.
- GTP <=> 3',5'-Cyclic GMP. GTP <=> 3',5'-Cyclic GMP + Diphosphate (R00434, EC 4.6.1.1). Catalysed by adenylate cyclase: DSM104299_01131, DSM104299_02769, DSM104299_03023, DSM104299_04620.
- Guanine <=> GMP. GMP + Diphosphate <=> Guanine + 5-Phospho-alpha-D-ribose 1-diphosphate (R01229, EC 2.4.2.8). Catalysed by hypoxanthine phosphoribosyltransferase: hpt (DSM104299_04618).
- Xanthine <=> Xanthosine 5'-phosphate. Xanthosine 5'-phosphate + Diphosphate <=> Xanthine + 5-Phospho-alpha-D-ribose 1-diphosphate (R02142, EC 2.4.2.8). Catalysed by hypoxanthine phosphoribosyltransferase: hpt.
- Xanthosine 5'-phosphate <=> Xanthosine. Xanthosine 5'-phosphate + H2O <=> Xanthosine + Orthophosphate (R02719, EC 3.1.3.5). Catalysed by 5'-nucleotidase: yhcR; 5'-nucleotidase: hdpA; 5'/3'-nucleotidase: surE.
- Xanthosine <=> Xanthine. Xanthosine + Orthophosphate <=> Xanthine + alpha-D-Ribose 1-phosphate (R02297, EC 2.4.2.1). Catalysed by purine-nucleoside phosphorylase: xapA; purine-nucleoside phosphorylase: deoD.
- dGTP <=> dGMP. dGTP + H2O <=> dGMP + Diphosphate (R01855, EC 3.6.1.-). Catalysed by XTP/dITP diphosphohydrolase: DSM104299_04338.
- dGTP <=> Deoxyguanosine. dGTP + H2O <=> Deoxyguanosine + Triphosphate (R01856, EC 3.1.5.1). Catalysed by dGTPase: DSM104299_03066.
- Deoxyguanosine <=> dGMP. dGMP + H2O <=> Deoxyguanosine + Orthophosphate (R01968, EC 3.1.3.5, 3.1.3.89). Catalysed by 5'-nucleotidase: yhcR; 5'-nucleotidase: hdpA; 5'/3'-nucleotidase: surE; 5'-nucleotidase: DSM104299_00932.
- Deoxyguanosine <=> Guanine. Deoxyguanosine + Orthophosphate <=> Guanine + 2-Deoxy-D-ribose 1-phosphate (R01969, EC 2.4.2.1). Catalysed by purine-nucleoside phosphorylase: xapA; purine-nucleoside phosphorylase: deoD.
- GTP <=> 7,8-Dihydroneopterin 2',3'-cyclic phosphate. GTP + H2O <=> 7,8-Dihydroneopterin 2',3'-cyclic phosphate + Formate + Diphosphate (R10348, EC 3.5.4.39). Catalysed by GTP cyclohydrolase IV: folE2 (DSM104299_05124).
- Dihydrofolate <=> Folate. Dihydrofolate + NAD+ <=> Folate + NADH + H+ (R02235, EC 1.5.1.3). Catalysed by dihydrofolate reductase: folA.
- Folate <=> Tetrahydrofolate. Tetrahydrofolate + 2 NAD+ <=> Folate + 2 NADH + 2 H+ (R00937, EC 1.5.1.3). Catalysed by dihydrofolate reductase: folA.
- Tetrahydrofolate <=> 10-Formyltetrahydrofolate. 10-Formyltetrahydrofolate + H2O <=> Formate + Tetrahydrofolate (R00944, EC 3.5.1.10). Catalysed by formyltetrahydrofolate deformylase: purU_1 (DSM104299_00802), purU_2 (DSM104299_03625), purU_3 (DSM104299_03638).
- Tetrahydrofolate <=> Folinic acid. Folinic acid + L-Glutamate <=> Tetrahydrofolate + N-Formyl-L-glutamate (R03189, EC 2.1.2.5). Catalysed by glutamate formiminotransferase / 5-formyltetrahydrofolate cyclo-ligase: DSM104299_03304.
- Folinic acid <=> 5,10-Methenyltetrahydrofolate. ATP + Folinic acid + H+ <=> ADP + Orthophosphate + 5,10-Methenyltetrahydrofolate (R02301, EC 6.3.3.2). Catalysed by glutamate formiminotransferase / 5-formyltetrahydrofolate cyclo-ligase: DSM104299_03304.
- Tetrahydrofolate <=> 10-Formyltetrahydrofolate. L-Methionyl-tRNA + 10-Formyltetrahydrofolate <=> Tetrahydrofolate + N-Formylmethionyl-tRNA (R03940, EC 2.1.2.9). Catalysed by methionyl-tRNA formyltransferase: fmt (DSM104299_02403).
- Tetrahydrofolate <=> 5,10-Methenyltetrahydrofolate. 5'-Phosphoribosylglycinamide + 5,10-Methenyltetrahydrofolate + H2O <=> 5'-Phosphoribosyl-N-formylglycinamide + Tetrahydrofolate (R04326, EC 2.1.2.2). Catalysed by phosphoribosylglycinamide formyltransferase 1: purN.
- Folate <=> Tetrahydrofolate. Tetrahydrofolate + 2 NADP+ <=> Folate + 2 NADPH + 2 H+ (R00940, EC 1.5.1.3). Catalysed by dihydrofolate reductase: folA.
- Dihydrofolate <=> Folate. Dihydrofolate + NADP+ <=> Folate + NADPH + H+ (R02236, EC 1.5.1.3). Catalysed by dihydrofolate reductase: folA.
- L-Methionine <=> Methanethiol. O-Acetyl-L-homoserine + Methanethiol <=> L-Methionine + Acetate (R00651, EC 2.5.1.49). Catalysed by O-acetylhomoserine (thiol)-lyase: DSM104299_00849, DSM104299_03963.
- Thiosulfate <=> Sulfite. Thiosulfate + Cyanide ion <=> Sulfite + Thiocyanate (R01931, EC 2.8.1.1). Catalysed by thiosulfate/3-mercaptopyruvate sulfurtransferase: sseB.
- Adenylyl sulfate <=> P1,P4-Bis(5'-adenosyl)tetraphosphate. Adenylyl sulfate + ATP <=> Sulfate + P1,P4-Bis(5'-adenosyl)tetraphosphate (R01618, EC 2.7.7.53). Catalysed by ATP adenylyltransferase: DSM104299_02503.
- Adenosine <=> Adenine. Adenosine + Orthophosphate <=> Adenine + alpha-D-Ribose 1-phosphate (R01561, EC 2.4.2.1). Catalysed by purine-nucleoside phosphorylase: xapA; purine-nucleoside phosphorylase: deoD; purine-nucleoside/S-methyl-5'-thioadenosine phosphorylase / adenosine deaminase: yfiH.
- AMP <=> Adenine. AMP + Diphosphate <=> Adenine + 5-Phospho-alpha-D-ribose 1-diphosphate (R00190, EC 2.4.2.7). Catalysed by adenine phosphoribosyltransferase: apt (DSM104299_02699).
- P1,P4-Bis(5'-adenosyl)tetraphosphate <=> ADP. ADP + ATP <=> Orthophosphate + P1,P4-Bis(5'-adenosyl)tetraphosphate (R00126, EC 2.7.7.53). Catalysed by ATP adenylyltransferase: DSM104299_02503.
- ATP <=> AMP. ATP + H2O <=> AMP + Diphosphate (R00087, EC 3.6.1.9). Catalysed by nucleoside triphosphate diphosphatase: mazG.
- ATP <=> 3',5'-Cyclic AMP. ATP <=> 3',5'-Cyclic AMP + Diphosphate (R00089, EC 4.6.1.1). Catalysed by adenylate cyclase: DSM104299_01131, DSM104299_02769, DSM104299_03023, DSM104299_04620.
- dATP <=> dADP. dATP + Pyruvate <=> dADP + Phosphoenolpyruvate (R01138, EC 2.7.1.40). Catalysed by pyruvate kinase: pyk.
- dADP <=> dAMP. ATP + dAMP <=> ADP + dADP (R01547, EC 2.7.4.3). Catalysed by adenylate kinase: adk.
- dAMP <=> Deoxyadenosine. dAMP + H2O <=> Deoxyadenosine + Orthophosphate (R02088, EC 3.1.3.5, 3.1.3.89). Catalysed by 5'-nucleotidase: yhcR; 5'-nucleotidase: hdpA; 5'/3'-nucleotidase: surE; 5'-nucleotidase: DSM104299_00932.
- Deoxyadenosine <=> Deoxyinosine. Deoxyadenosine + H2O <=> Deoxyinosine + Ammonia (R02556, EC 3.5.4.4). Catalysed by adenosine deaminase: DSM104299_01192.
- Deoxyadenosine <=> Adenine. Deoxyadenosine + Orthophosphate <=> Adenine + 2-Deoxy-D-ribose 1-phosphate (R02557, EC 2.4.2.1). Catalysed by purine-nucleoside phosphorylase: xapA; purine-nucleoside phosphorylase: deoD.
- Methanesulfonic acid <=> Sulfite. Methanesulfonic acid + Reduced FMN + Oxygen <=> FMN + Sulfite + H2O + Formaldehyde (R10206, EC 1.14.14.34, 1.14.14.5). Catalysed by FMN reductase: DSM104299_02797, DSM104299_04009; alkanesulfonate monooxygenase: ssuD_2 (DSM104299_04958).
- Cob(I)yrinate a,c diamide <=> Adenosyl cobyrinate a,c diamide. Cob(I)yrinate a,c diamide + ATP <=> Adenosyl cobyrinate a,c diamide + Triphosphate (R05220, EC 2.5.1.17). Catalysed by cob(I)alamin adenosyltransferase: DSM104299_02317; cob(I)alamin adenosyltransferase: cobO.
- 1-(5'-Phosphoribosyl)-5-amino-4-imidazolecarboxamide <=> 5-Amino-4-imidazolecarboxyamide. 1-(5'-Phosphoribosyl)-5-amino-4-imidazolecarboxamide + Diphosphate <=> 5-Amino-4-imidazolecarboxyamide + 5-Phospho-alpha-D-ribose 1-diphosphate (R04378, EC 2.4.2.7). Catalysed by adenine phosphoribosyltransferase: apt.
- Hypoxanthine <=> Adenine. Adenine + H2O <=> Hypoxanthine + Ammonia (R01244, EC 3.5.4.2). Catalysed by adenine deaminase: ade (DSM104299_04956).
- Hypoxanthine <=> Deoxyinosine. Deoxyinosine + Orthophosphate <=> Hypoxanthine + 2-Deoxy-D-ribose 1-phosphate (R02748, EC 2.4.2.1). Catalysed by purine-nucleoside phosphorylase: xapA; purine-nucleoside phosphorylase: deoD.
- IMP <=> Hypoxanthine. IMP + Diphosphate <=> Hypoxanthine + 5-Phospho-alpha-D-ribose 1-diphosphate (R01132, EC 2.4.2.8). Catalysed by hypoxanthine phosphoribosyltransferase: hpt.
- Dimethylallyl diphosphate <=> tRNA containing 6-isopentenyladenosine. Dimethylallyl diphosphate + tRNA adenine <=> Diphosphate + tRNA containing 6-isopentenyladenosine (R01122, EC 2.5.1.75). Catalysed by tRNA dimethylallyltransferase: miaA (DSM104299_02923).
- 3-Methyl-2-oxobutanoic acid <=> L-Valine. L-Valine + H2O + NAD+ <=> 3-Methyl-2-oxobutanoic acid + Ammonia + NADH + H+ (R01434, EC 1.4.1.9). Catalysed by leucine dehydrogenase: ldh_1 (DSM104299_04803), ldh_2 (DSM104299_05636).
- (S)-3-Methyl-2-oxopentanoic acid <=> L-Isoleucine. L-Isoleucine + NAD+ + H2O <=> (S)-3-Methyl-2-oxopentanoic acid + Ammonia + NADH + H+ (R02196, EC 1.4.1.9). Catalysed by leucine dehydrogenase: ldh_1, ldh_2.
- alpha-D-Glucose <=> D-Fructose (R00878, EC 5.3.1.5). Catalysed by xylose isomerase: xylA (DSM104299_05025).
- D-Fructose <=> D-Fructose 6-phosphate. ATP + D-Fructose <=> ADP + D-Fructose 6-phosphate (R00760, EC 2.7.1.4). Catalysed by fructokinase: pfkB (DSM104299_00345), scrK_2 (DSM104299_03720).
- D-Fructose 1-phosphate <=> D-Fructose 1,6-bisphosphate. ATP + D-Fructose 1-phosphate <=> ADP + D-Fructose 1,6-bisphosphate (R13203, EC 2.7.1.56). Catalysed by 1-phosphofructokinase: lacC_2 (DSM104299_04331).
- alpha-D-Glucose <=> beta-D-Glucose (R01602, EC 5.1.3.3). Catalysed by aldose 1-epimerase: DSM104299_04704, DSM104299_05024.
- beta-D-Glucose <=> beta-D-Glucose 6-phosphate. ATP + beta-D-Glucose <=> ADP + beta-D-Glucose 6-phosphate (R01600, EC 2.7.1.2). Catalysed by glucokinase: glkA, nagK, mak.
- CTP <=> CMP. CTP + H2O <=> CMP + Diphosphate (R00515, EC 3.6.1.9). Catalysed by nucleoside triphosphate diphosphatase: mazG.
- CMP <=> Cytidine. CMP + H2O <=> Cytidine + Orthophosphate (R00511, EC 3.1.3.5). Catalysed by 5'-nucleotidase: yhcR; 5'-nucleotidase: hdpA; 5'/3'-nucleotidase: surE.
- Uridine <=> Uracil. Uridine + H2O <=> Uracil + D-Ribose (R01080, EC 3.2.2.3, 3.2.2.8). Catalysed by pyrimidine-specific ribonucleoside hydrolase: rihA (DSM104299_04264).
- Uracil <=> Cytosine. Cytosine + H2O <=> Uracil + Ammonia (R00974, EC 3.5.4.1). Catalysed by cytosine/creatinine deaminase: codAch2 (DSM104299_03347).
- Uracil <=> Pseudouridine 5'-phosphate. Uracil + D-Ribose 5-phosphate <=> Pseudouridine 5'-phosphate + H2O (R01055, EC 4.2.1.70). Catalysed by pseudouridylate synthase: psuG (DSM104299_02816).
- Cytidine <=> Cytosine. Cytidine + H2O <=> Cytosine + D-Ribose (R02137, EC 3.2.2.8). Catalysed by pyrimidine-specific ribonucleoside hydrolase: rihA.
- CDP <=> CMP. ATP + CMP <=> ADP + CDP (R00512, EC 2.7.4.25). Catalysed by CMP/dCMP kinase: cmk (DSM104299_02394).
- dUDP <=> dUMP. ATP + dUMP <=> ADP + dUDP (R02098, EC 2.7.4.9). Catalysed by dTMP kinase: tmk.
- dUMP <=> dCMP. dCMP + H2O <=> dUMP + Ammonia (R01663, EC 3.5.4.12). Catalysed by dCMP deaminase: DSM104299_02499.
- (3S)-3,6-Diaminohexanoate <=> (3S,5S)-3,5-Diaminohexanoate (R03275, EC 5.4.3.3). Catalysed by beta-lysine 5,6-aminomutase alpha subunit: kamD (DSM104299_05504); beta-lysine 5,6-aminomutase beta subunit: kamE (DSM104299_05505).
- (S)-5-Amino-3-oxohexanoic acid <=> L-3-Aminobutyryl-CoA. (S)-5-Amino-3-oxohexanoic acid + Acetyl-CoA <=> L-3-Aminobutyryl-CoA + Acetoacetate (R10564, EC 2.3.1.247). Catalysed by 3-keto-5-aminohexanoate cleavage enzyme: kce_4 (DSM104299_04740).
- D-Lysine <=> (2R,5S)-2,5-Diaminohexanoate (R02852, EC 5.4.3.3). Catalysed by beta-lysine 5,6-aminomutase alpha subunit: kamD; beta-lysine 5,6-aminomutase beta subunit: kamE.
- L-Serine <=> Dehydroalanine. L-Serine <=> Dehydroalanine + H2O (R00590, EC 4.3.1.17). Catalysed by L-serine dehydratase: sdaB, sdaA.
- L-Serine <=> L-Cysteine. L-Serine + Hydrogen sulfide <=> L-Cysteine + H2O (R00891, EC 4.2.1.22). Catalysed by cystathionine beta-synthase: cbs.
- L-Serine <=> 5,10-Methylenetetrahydromethanopterin. L-Serine + 5,6,7,8-Tetrahydromethanopterin <=> 5,10-Methylenetetrahydromethanopterin + Glycine + H2O (R09099, EC 2.1.2.1). Catalysed by glycine hydroxymethyltransferase: glyA1_1, glyA1_2, glyA2.
- D-Glycerate <=> 2-Hydroxy-3-oxopropanoate. D-Glycerate + NAD+ <=> 2-Hydroxy-3-oxopropanoate + NADH + H+ (R01745, EC 1.1.1.60). Catalysed by 2-hydroxy-3-oxopropionate reductase: garR_2 (DSM104299_04355).
- D-Glycerate <=> 2-Hydroxy-3-oxopropanoate. D-Glycerate + NADP+ <=> 2-Hydroxy-3-oxopropanoate + NADPH + H+ (R01747, EC 1.1.1.60). Catalysed by 2-hydroxy-3-oxopropionate reductase: garR_2.
- Chitosan <=> D-Glucosaminide. Chitosan + H2O <=> D-Glucosaminide + Chitosan (R02833, EC 3.2.1.132). Catalysed by chitosanase: csn (DSM104299_00353).
- Chitobiose <=> N-Acetyl-D-glucosamine. Chitobiose + H2O <=> 2 N-Acetyl-D-glucosamine (R00022, EC 3.2.1.52). Catalysed by beta-N-acetylhexosaminidase: nagZ_1 (DSM104299_01023), nagZ_2 (DSM104299_02592); hexosaminidase: chb.
- Protoporphyrin <=> Magnesium protoporphyrin. ATP + Protoporphyrin + Magnesium cation + H2O <=> ADP + Orthophosphate + Magnesium protoporphyrin + 2 H+ (R03877, EC 6.6.1.1). Catalysed by magnesium chelatase subunit D: DSM104299_01712.
- Heme <=> Heme O. Heme + H2O + trans,trans-Farnesyl diphosphate <=> Heme O + Diphosphate (R07411, EC 2.5.1.141). Catalysed by heme o synthase: ctaB (DSM104299_04297).
- Heme O <=> Heme A. Heme O + H2O + 2 Acceptor <=> Heme A + 2 Reduced acceptor (R07412, EC 1.17.99.9). Catalysed by heme a synthase: ctaA (DSM104299_05319).
- Hydroxyproline <=> L-1-Pyrroline-3-hydroxy-5-carboxylate. Hydroxyproline + NAD+ <=> L-1-Pyrroline-3-hydroxy-5-carboxylate + NADH + H+ (R03291, EC 1.5.1.2). Catalysed by pyrroline-5-carboxylate reductase: proC_2.
- Hydroxyproline <=> L-1-Pyrroline-3-hydroxy-5-carboxylate. Hydroxyproline + NADP+ <=> L-1-Pyrroline-3-hydroxy-5-carboxylate + NADPH + H+ (R03293, EC 1.5.1.2). Catalysed by pyrroline-5-carboxylate reductase: proC_2.
- L-Proline <=> D-Proline (R01255, EC 5.1.1.4). Catalysed by proline racemase: DSM104299_01701.
- alpha-D-Ribose 1-phosphate <=> D-Ribose 5-phosphate (R01057, EC 5.4.2.7). Catalysed by phosphopentomutase: deoB (DSM104299_03073).
- UMP <=> UTP. UTP + H2O <=> UMP + Diphosphate (R00662, EC 3.6.1.9). Catalysed by nucleoside triphosphate diphosphatase: mazG.
- UMP <=> Uridine. UMP + H2O <=> Uridine + Orthophosphate (R00963, EC 3.1.3.5). Catalysed by 5'-nucleotidase: yhcR; 5'-nucleotidase: hdpA; 5'/3'-nucleotidase: surE.
- UMP <=> Uracil. UMP + Diphosphate <=> Uracil + 5-Phospho-alpha-D-ribose 1-diphosphate (R00966, EC 2.4.2.9). Catalysed by uracil phosphoribosyltransferase: upp (DSM104299_01188); pyrimidine operon attenuation protein / uracil phosphoribosyltransferase: pyrR (DSM104299_02980).
- Thiamin diphosphate <=> Thiamin triphosphate. Thiamin diphosphate + ADP <=> Thiamin triphosphate + AMP (R11319, EC 2.7.4.3). Catalysed by adenylate kinase: adk.
- Inositol 1-phosphate <=> myo-Inositol. Inositol 1-phosphate + H2O <=> myo-Inositol + Orthophosphate (R01185, EC 3.1.3.25). Catalysed by myo-inositol-1(or 4)-monophosphatase: suhB_1, suhB_2.
- myo-Inositol <=> 2,4,6/3,5-Pentahydroxycyclohexanone. myo-Inositol + NAD+ <=> 2,4,6/3,5-Pentahydroxycyclohexanone + NADH + H+ (R01183, EC 1.1.1.18). Catalysed by myo-inositol 2-dehydrogenase / D-chiro-inositol 1-dehydrogenase: iolG_3 (DSM104299_03370), iolG_7 (DSM104299_05245).
- 2,4,6/3,5-Pentahydroxycyclohexanone <=> 3D-3,5/4-Trihydroxycyclohexane-1,2-dione. 2,4,6/3,5-Pentahydroxycyclohexanone <=> 3D-3,5/4-Trihydroxycyclohexane-1,2-dione + H2O (R02782, EC 4.2.1.44). Catalysed by inosose dehydratase: iolE_1 (DSM104299_03365), iolE_2 (DSM104299_05244).
- 3D-3,5/4-Trihydroxycyclohexane-1,2-dione <=> 5-Deoxy-D-glucuronate. 3D-3,5/4-Trihydroxycyclohexane-1,2-dione + H2O <=> 5-Deoxy-D-glucuronate (R08603, EC 3.7.1.22). Catalysed by 3D-(3,5/4)-trihydroxycyclohexane-1,2-dione acylhydrolase (decyclizing): iolD (DSM104299_03373).
- 5-Deoxy-D-glucuronate <=> 2-Deoxy-5-keto-D-gluconic acid (R08503, EC 5.3.1.30). Catalysed by 5-deoxy-glucuronate isomerase: iolB (DSM104299_03374).
- Triacylated phosphatidyl-myo-inositol dimannoside <=> Triacylated phosphatidyl-myo-inositol trimannoside. GDP-D-mannose + Triacylated phosphatidyl-myo-inositol dimannoside <=> GDP + Triacylated phosphatidyl-myo-inositol trimannoside (R11994, EC 2.4.1.-). Catalysed by alpha-1,6-mannosyltransferase: mshA_2 (DSM104299_01593).
- Menaquinone <=> Menaquinol. Menaquinone + H+ + NADH <=> Menaquinol + NAD+ (R02964, EC 1.6.5.2). Catalysed by NAD(P)H dehydrogenase (quinone): fldP (DSM104299_00234); NAD(P)H dehydrogenase (quinone): qorB (DSM104299_04360).
- 4-Hydroxybenzoate <=> 3,4-Dihydroxybenzoate. 4-Hydroxybenzoate + Oxygen + NADPH + H+ <=> 3,4-Dihydroxybenzoate + NADP+ + H2O (R01298, EC 1.14.13.2). Catalysed by p-hydroxybenzoate 3-monooxygenase: praI (DSM104299_03149).
- 2-Polyprenyl-6-methoxy-1,4-benzoquinone <=> 2-Polyprenyl-3-methyl-6-methoxy-1,4-benzoquinone. 2-Polyprenyl-6-methoxy-1,4-benzoquinone + S-Adenosyl-L-methionine <=> 2-Polyprenyl-3-methyl-6-methoxy-1,4-benzoquinone + S-Adenosyl-L-homocysteine (R08774). Catalysed by demethylmenaquinone methyltransferase / 2-methoxy-6-polyprenyl-1,4-benzoquinol methylase: menG_1, menG_2.
- Links Ubiquinol and Ubiquinone. 2 Ubiquinol + Oxygen + 4 H+ <=> 2 Ubiquinone + 2 H2O + 4 H+ (R11325, EC 7.1.1.7). Catalysed by cytochrome bd ubiquinol oxidase subunit I: ythA (DSM104299_01660), cydA (DSM104299_03928); cytochrome bd ubiquinol oxidase subunit II: DSM104299_01661, cydB (DSM104299_03927).
- meso-2,6-Diaminoheptanedioate <=> UDP-N-acetylmuramoyl-L-alanyl-gamma-D-glutamyl-meso-2,6-diaminopimelate. ATP + UDP-N-acetylmuramoyl-L-alanyl-D-glutamate + meso-2,6-Diaminoheptanedioate <=> ADP + Orthophosphate + UDP-N-acetylmuramoyl-L-alanyl-gamma-D-glutamyl-meso-2,6-diaminopimelate (R02788, EC 6.3.2.13). Catalysed by UDP-N-acetylmuramoyl-L-alanyl-D-glutamate--2,6-diaminopimelate ligase: murE (DSM104299_02359).
- UDP-N-acetylmuramoyl-L-alanyl-gamma-D-glutamyl-meso-2,6-diaminopimelate <=> UDP-N-acetylmuramoyl-L-alanyl-D-glutamyl-6-carboxy-L-lysyl-D-alanyl-D-alanine. ATP + UDP-N-acetylmuramoyl-L-alanyl-gamma-D-glutamyl-meso-2,6-diaminopimelate + D-Alanyl-D-alanine <=> ADP + Orthophosphate + UDP-N-acetylmuramoyl-L-alanyl-D-glutamyl-6-carboxy-L-lysyl-D-alanyl-D-alanine (R04617, EC 6.3.2.10). Catalysed by UDP-N-acetylmuramoyl-tripeptide--D-alanyl-D-alanine ligase: murF (DSM104299_02360).
- UDP-N-acetylmuramoyl-L-alanyl-D-glutamyl-6-carboxy-L-lysyl-D-alanyl-D-alanine <=> Undecaprenyl-diphospho-N-acetylmuramoyl-L-alanyl-D-glutamyl-meso-2,6-diaminopimeloyl-D-alanyl-D-alanine. UDP-N-acetylmuramoyl-L-alanyl-D-glutamyl-6-carboxy-L-lysyl-D-alanyl-D-alanine + di-trans,poly-cis-Undecaprenyl phosphate <=> UMP + Undecaprenyl-diphospho-N-acetylmuramoyl-L-alanyl-D-glutamyl-meso-2,6-diaminopimeloyl-D-alanyl-D-alanine (R05630, EC 2.7.8.13). Catalysed by phospho-N-acetylmuramoyl-pentapeptide-transferase: mraY (DSM104299_02361).
- Undecaprenyl-diphospho-N-acetylmuramoyl-L-alanyl-D-glutamyl-meso-2,6-diaminopimeloyl-D-alanyl-D-alanine <=> Undecaprenyl-diphospho-N-acetylmuramoyl-(N-acetylglucosamine)-L-alanyl-D-glutamyl-meso-2,6-diaminopimeloyl-D-alanyl-D-alanine. Undecaprenyl-diphospho-N-acetylmuramoyl-L-alanyl-D-glutamyl-meso-2,6-diaminopimeloyl-D-alanyl-D-alanine + UDP-N-acetyl-alpha-D-glucosamine <=> Undecaprenyl-diphospho-N-acetylmuramoyl-(N-acetylglucosamine)-L-alanyl-D-glutamyl-meso-2,6-diaminopimeloyl-D-alanyl-D-alanine + UDP (R05032, EC 2.4.1.227). Catalysed by UDP-N-acetylglucosamine--N-acetylmuramyl-(pentapeptide) pyrophosphoryl-undecaprenol N-acetylglucosamine transferase: murG (DSM104299_02365).
- UDP-glucose <=> D-Glucose 1-phosphate. UDP-glucose + H2O <=> UMP + D-Glucose 1-phosphate (R00287, EC 3.6.1.9). Catalysed by nucleoside triphosphate diphosphatase: mazG.
- Sucrose <=> D-Glucose + D-Fructose. Sucrose + H2O <=> D-Fructose + D-Glucose (R00801, EC 3.2.1.20). Catalysed by alpha-glucosidase: malL_1 (DSM104299_00504), malL_2 (DSM104299_02173), malL_3 (DSM104299_02603).
- D-Glucose + ADP-glucose <=> alpha,alpha-Trehalose. ADP-glucose + D-Glucose <=> alpha,alpha-Trehalose + ADP (R08946, EC 2.4.1.245). Catalysed by trehalose synthase: treT (DSM104299_05800).
- alpha,alpha-Trehalose <=> D-Glucose. alpha,alpha-Trehalose + H2O <=> 2 D-Glucose (R00010, EC 3.2.1.28). Catalysed by alpha,alpha-trehalase: DSM104299_01326, DSM104299_01336, DSM104299_03915.
- UDP-glucose <=> alpha,alpha'-Trehalose 6-phosphate. UDP-glucose + alpha-D-Glucose 6-phosphate <=> UDP + alpha,alpha'-Trehalose 6-phosphate (R02737, EC 2.4.1.15). Catalysed by trehalose 6-phosphate synthase: vldE (DSM104299_05801).
- alpha,alpha'-Trehalose 6-phosphate <=> alpha,alpha-Trehalose. alpha,alpha'-Trehalose 6-phosphate + H2O <=> alpha,alpha-Trehalose + Orthophosphate (R02778, EC 3.1.3.12). Catalysed by trehalose 6-phosphate phosphatase: DSM104299_05661.

The pathway described above: Metabolic pathways - Baekduia alba
KEGG pathway bala01100
